. (ModelSEED/MicrobiomeNotebooks): Cysteine and methionine metabolism
Organism: Phocaeicola plebeius DSM 17135
15 reactions and 17 genes.
The model file names no subsystems; reactions are grouped by the subsystem or pathway that their identifiers have in BiGG, VMH, KEGG or MetaCyc, so a group may be only a fragment of its pathway.

reaction | equation | compartment | EC | gene rule | PMID
rxn00423_c0: acetyl-CoA:L-serine O-acetyltransferase | Acetyl-CoA + L-Serine => CoA + O-Acetyl-L-serine | cytosol | 2.3.1.30 | CDLIDF_04595 or CDLIDF_12735 | -
rxn00649_c0: O3-acetyl-L-serine:hydrogen-sulfide 2-amino-2-carboxyethyltransferase | H2S + O-Acetyl-L-serine => Acetate + L-Cysteine | cytosol | 2.5.1.47, 2.5.1.65 | CDLIDF_07395 | -
rxn00647_c0: L-Cysteine:2-oxoglutarate aminotransferase | 2-Oxoglutarate + L-Cysteine <=> L-Glutamate + Mercaptopyruvate | cytosol | 2.6.1.1, 2.6.1.3 | CDLIDF_07995 or CDLIDF_09885 or CDLIDF_15195 or CDLIDF_17570 | -
rxn01757_c0: L-Cysteate:2-oxoglutarate aminotransferase | 2-Oxoglutarate + L-Cysteate <=> L-Glutamate + 3-Sulfopyruvate | cytosol | 2.6.1.1 | CDLIDF_07995 or CDLIDF_09885 or CDLIDF_15195 or CDLIDF_17570 | -
rxn15395_c0: O-Succinyl-L-homoserine succinate-lyase (adding cysteine) | L-Cysteine + O-Succinyl-L-homoserine => Succinate + H+ + (2R)-2-azaniumyl-4-{[(2R)-2-azaniumyl-2-carboxylatoethyl]sulfanyl}butanoate | cytosol | 2.5.1.48, 4.2.99.9 | CDLIDF_01110 or CDLIDF_02650 | -
rxn01021_c0: Methylthioadenosine methylthioribohydrolase | H2O + 5-Methylthioadenosine <=> Adenine + 5-Methylthio-D-ribose | cytosol | 3.2.2.16, 3.2.2.9 | CDLIDF_05465 and CDLIDF_05465 | -
rxn00143_c0: S-Adenosyl-L-homocysteine homocysteinylribohydrolase | H2O + S-Adenosyl-homocysteine <=> Adenine + S-Ribosylhomocysteine | cytosol | 3.2.2.9 | CDLIDF_05465 | -
rxn14169_c0: S-(5-deoxy-D-ribos-5-yl)-L-homocysteine homocysteine-lyase[(4S)-4,5-dihydroxypentan-2,3-dione-forming] | S-Ribosylhomocysteine => Homocysteine + N-(3-Oxododecanoyl)homoserine lactone | cytosol | 4.4.1.21 | CDLIDF_05460 | -
rxn00693_c0: 5-Methyltetrahydrofolate:L-homocysteine S-methyltransferase | Homocysteine + 5-Methyltetrahydrofolate <=> L-Methionine + Tetrahydrofolate | cytosol | 2.1.1.13 | CDLIDF_00165 or CDLIDF_17360 | -
rxn00126_c0: ATP:L-methionine S-adenosyltransferase | H2O + ATP + L-Methionine => Phosphate + PPi + S-Adenosyl-L-methionine + H+ | cytosol | 2.5.1.6 | CDLIDF_05005 | -
rxn06077_c0: L-methionine:oxidized-thioredoxin S-oxidoreductase | H2O + L-Methionine + trdox <=> L-Methionine S-oxide + trdrd | cytosol | 1.8.4.13, 1.8.4.14 | CDLIDF_00915 or CDLIDF_00915 or CDLIDF_13770 | -
rxn06078_c0: O-acetyl-L-homoserine acetate-lyase (L-homocysteine forming) | H2S2O3 + O-Acetyl-L-homoserine + trdrd => Acetate + H+ + Sulfite + Homocysteine + trdox | cytosol | - | CDLIDF_01110 or CDLIDF_02650 | -
rxn00952_c0: O-acetyl-L-homoserine:hydrogen sulfide S-(3-amino-3-carboxypropyl)transferase | H2S + O-Acetyl-L-homoserine => Acetate + Homocysteine | cytosol | 2.5.1.49, 4.2.99.10 | CDLIDF_01110 or CDLIDF_02650 | -
rxn01304_c0: Succinyl-CoA:L-homoserine O-succinyltransferase | Succinyl-CoA + L-Homoserine => CoA + O-Succinyl-L-homoserine | cytosol | 2.3.1.46 | CDLIDF_00830 | -
rxn05957_c0: O4-succinyl-L-homoserine:hydrogen sulfide S-(3-amino-3-carboxypropyl)transferase | H2S + O-Succinyl-L-homoserine => Succinate + Homocysteine | cytosol | 2.5.1.-, 2.5.1.48 | CDLIDF_01110 or CDLIDF_02650 | -